ROS detoxification in Acinetobacter calcoaceticus TG19593
Subsystem of AGORA2 Acinetobacter calcoaceticus TG19593, a genome-scale metabolic model of Acinetobacter calcoaceticus TG19593, version 2.01. It holds 3 reactions and 8 genes.

- 2 proton + 2 superoxide -> Hydrogen peroxide + O2 in the cytosol. Superoxide Dismutase (EC 1.15.1.1), encoded by B791_RS0113645 or B791_RS0105695.
- Hydrogen peroxide + Reduced thioredoxin -> 2 Water + Oxidized thioredoxin in the cytosol. hydrogen peroxide reductase (thioredoxin) (EC 1.11.1.7), encoded by B791_RS0107875 or B791_RS0117295.
- 2 Hydrogen peroxide -> 2 Water + O2 in the cytosol. Hydrogen-Peroxide:Hydrogen-Peroxide Oxidoreductase Ec:1.11.1.6, encoded by (WP_017390709.1 or B791_RS0108840 or B791_RS0101950 or B791_RS0103935) or (WP_017390709.1 or B791_RS0108840 or B791_RS0101950 or B791_RS0103935).